1-Acyl-sn-glycero-3-phosphoethanolamine (N-C18:0) metabolism (SMP0692327)

Organism: Porphyromonas uenonis 60-3
Category: Metabolite Pathway / Metabolic
Propagated by homology from SMP0653491

Description:
The metabolism of 1-Acyl-sn-glycero-3-phosphoethanolamine compounds represents a tightly coordinated sequence of biosynthetic and degradative processes that connect lipid metabolism with central carbon pathways such as glycolysis. The pathway typically begins with the formation of glycerol 3-phosphate, generated through the NADPH-dependent reduction of dihydroxyacetone phosphate (DHAP) by glycerol-3-phosphate dehydrogenase, linking the lipid pathway to glycolytic intermediates. This glycerol 3-phosphate then serves as a foundational scaffold for phospholipid biosynthesis. In the first acylation step, glycerol-3-phosphate acyltransferase transfers an acyl group from a corresponding acyl-CoA (such as lauroyl-, myristoyl-, or palmitoyl-CoA) to the sn-1 position, producing a lysophosphatidic acid (LysoPA) species. A second acyl chain, typically unsaturated, is added at the sn-2 position by 1-acylglycerol-3-phosphate O-acyltransferase, forming a fully acylated phosphatidic acid (PA). This PA is then activated by CDP-diglyceride synthetase using cytidine triphosphate (CTP) to yield CDP-diacylglycerol (CDP-DG), a key intermediate in the biosynthesis of phospholipids. Through the action of phosphatidylserine synthase, L-serine is incorporated to form phosphatidylserine (PS), which is subsequently decarboxylated by phosphatidylserine decarboxylase to produce phosphatidylethanolamine (PE). This PE can then undergo N-acylation of its ethanolamine headgroup, catalyzed by phospholipase A1, which transfers an additional acyl group (often saturated) from an acyl-CoA to form 1-Acyl-sn-glycero-3-phosphoethanolamine (N-acyl-PE). At this point, the N-acyl-PE molecule may function as a membrane-associated signaling or structural lipid. However, it can also be routed back into central metabolism. Glycerophosphoryl diester phosphodiesterase hydrolyzes the compound to yield 1-acyl-sn-glycerol 3-phosphate, ethanolamine, and a proton. The liberated ethanolamine is further catabolized by ethanolamine ammonia-lyase, which converts it into acetaldehyde and ammonia. Acetaldehyde is then oxidized by acetaldehyde dehydrogenase in the presence of NAD⁺ and Coenzyme A to form acetyl-CoA, a core metabolic intermediate that feeds directly into the TCA cycle or glycolysis via the acetyl-CoA.